45979.5 (emmamglass/ProbioticsAndWomensHealth), a genome-scale metabolic model of Nocardia pseudobrasiliensis: subsystems with one or two reactions
The model file names no subsystems; reactions are grouped by the subsystem or pathway that their identifiers have in BiGG, VMH, KEGG or MetaCyc, so a group may be only a fragment of its pathway.
Gene identifiers with a prefix, such as nsr:NS506_04414, appear to be sequence matches in KEGG and can belong to other species.

pyruvate fermentation to acetate and lactate I
- Pyruvate + NAD + CoA <-> NADH + CO2 + Acetyl-CoA in the cytosol. Pyruvate Dehydrogenase (EC 1.2.1.-, 1.2.1.M10, 1.2.4.1), encoded by nsr:NS506_04414 or nen:NCHU2750_48310 or nsr:NS506_04412 or nah:F5544_18905 or nsr:NS506_04413 or ntp:CRH09_11650 or vmo:VMUT_1161 or siw:GH266_23045 or ntp:CRH09_11355 or ntp:CRH09_06725 or cthm:CFE_2278 or ntp:CRH09_11370 or ntp:CRH09_37415 or nno:NONO_c11840 or nah:F5544_18900 or svi:Svir_14180 or dru:Desru_3401 or ntp:CRH09_06720.

beta-alanine biosynthesis II
- ATP + Propionate + CoA -> PPi + AMP + H+ + Propionyl-CoA in the cytosol. Propionate--Coa Ligase (EC 6.2.1.1, 6.2.1.17), encoded by ntp:CRH09_04260 or llm:llmg_0627 or tos:Theos_1269 or lok:Loa_02491 or ntp:CRH09_31215 or ntp:CRH09_02605 or nod:FOH10_15085 or rch:RUM_09930 or mhd:Marky_1817.

glycerol degradation V
- Glycerone + Phosphoenolpyruvate -> Glycerone-phosphate + Pyruvate in the cytosol. Phosphoenolpyruvate:glycerone phosphotransferase (EC 2.7.1.121), encoded by thac:CSC3H3_24095.

N-Glycan biosynthesis
- GDP-mannose + Dolichyl phosphate + H+ <-> Dolichyl phosphate D-mannose + GDP in the cytosol. GDPmannose:dolichyl-phosphate O-beta-D-mannosyltransferase (EC 2.4.1.83), encoded by nph:NP_4658A or wwe:P147_WWE3C01G0083 or lug:FPZ22_05810 or nno:NONO_c06790 or mif:Metin_0396.
- UDP-glucose + H+ + Dolichyl phosphate <-> Dolichyl beta-D-glucosyl phosphate + UDP in the cytosol. Dolichyl-phosphate beta-glucosyltransferase (EC 2.4.1.117), encoded by gem:GM21_3213.

phenazine-1-carboxylate biosynthesis
- Chorismate + L-Glutamine <-> 2-amino-2-deoxyisochorismic acid + L-Glutamate in the cytosol. (2S)-2-Amino-4-Deoxychorismate:L-Glutamate Aminotransferase (EC 2.6.1.86), encoded by srn:A4G23_05416 or mste:MSTE_00260 or nbr:O3I_033275.

molybdenum cofactor biosynthesis
- Molybdopterin + ATP <-> 5'-O-{[({[(5aR,8R,9aR)-2-amino-4-oxo-6-sulfanyl-7-sulfido-3,5,5a,8,9a,10-hexahydro-4H-pyrano[3,2-g]pteridin-8-yl]methoxy}phosphinato)oxy]phosphinato}adenosine + PPi in the cytosol. ATP:molybdopterin adenylyltransferase (EC 2.7.7.75), encoded by rpne:NCTC8284_03738 or tmai:FVE67_01510.
- Molybdate + 5'-O-{[({[(5aR,8R,9aR)-2-amino-4-oxo-6-sulfanyl-7-sulfido-3,5,5a,8,9a,10-hexahydro-4H-pyrano[3,2-g]pteridin-8-yl]methoxy}phosphinato)oxy]phosphinato}adenosine + H+ <-> Mo-molybdopterin + H2O + AMP in the cytosol. Adenylyl-Molybdopterin:Molybdate Molybdate Transferase (Amp-Forming) (EC 2.10.1.1), encoded by ntp:CRH09_32160 or iva:Isova_2221 or lxl:KDY119_02433 or ntp:CRH09_35445 or ntp:CRH09_28970 or aai:AARI_04680.

base-degraded thiamine salvage
- NH3 + Toxopyrimidine -> (4-amino-2-methylpyrimidin-5-yl)methanaminium + H2O + H+ in the cytosol. 4-amino-5-aminomethyl-2-methylpyrimidine aminohydrolase (EC 3.5.99.2), encoded by amo:Anamo_2050 or noz:DMB37_30555.

Isoflavonoid biosynthesis
- Vestitone + NADP <-> 2'-Hydroformononetin + NADPH + 2 H+ in the cytosol. 2',7-dihydroxy-4',5'-methylenedioxyisoflavone reductase (EC 1.3.1.45), encoded by amyy:YIM_35160.

flaviolin dimer and mompain biosynthesis
- 2 Flaviolin + NADPH + O2 + H+ -> 3,8'-Biflaviolin + 2 H2O + NADP in the cytosol. flaviolin,NADPH:oxygen oxidoreductase (EC 1.14.21.7), encoded by sct:SCAT_5028 or srn:A4G23_00271 or slau:SLA_0187.
- 2 Flaviolin + NADPH + O2 + H+ -> 3,3'-Biflaviolin + 2 H2O + NADP in the cytosol. flaviolin,NADPH:oxygen oxidoreductase (EC 1.14.21.7), encoded by sct:SCAT_5028 or srn:A4G23_00271 or slau:SLA_0187.

superpathway of (Kdo)2-lipid A biosynthesis
- D-Ribulose5-phosphate <-> D-Arabinose5-phosphate in the cytosol. D-Arabinose-5-Phosphate Aldose-Ketose-Isomerase (EC 5.3.1.13), encoded by ete:ETEE_2262.

unsaturated, even numbered fatty acid beta-oxidation
- 3-Hydroxybutanoyl-CoA <-> H2O + Crotonyl-CoA in the cytosol. Atech2 (EC 4.2.1.119, 4.2.1.17, 4.2.1.55), encoded by ntp:CRH09_37680 or dex:HWD60_13890 or nno:NONO_c62120 or nno:NONO_c08320 or ntp:CRH09_24410 or nno:NONO_c05110 or ntp:CRH09_03435 or nno:NONO_c03500 or ntp:CRH09_06825 or mphl:MPHLCCUG_01533 or ntp:CRH09_35660 or ntp:CRH09_02795 or nod:FOH10_25165 or abai:IMCC26256_11625 or ntp:CRH09_28830 or nno:NONO_c07390.

superpathway of cytosolic glycolysis (plants), pyruvate dehydrogenase and TCA cycle
- NAD + CoA + 2-Oxoglutarate <-> NADH + CO2 + Succinyl-CoA in the cytosol. 2-Oxoglutarate dehydrogenase complex (EC 1.2.1.M9, 1.2.4.2, 1.8.1.4), encoded by bsd:BLASA_3982 or siw:GH266_23045 or ntp:CRH09_12300 or cthm:CFE_2278 or ntp:CRH09_11370 or ntp:CRH09_37415 or dru:Desru_3401.

Ether lipid metabolism
- Plasmenylethanolamine + H2O <-> 1-Alkenyl-2-acylglycerol + H+ + Phosphoethanolamine in the cytosol. Plasmenylethanolamine ethanolamine phosphohydrolase (EC 3.1.4.3), encoded by nbr:O3I_025065 or amq:AMETH_4401 or ntp:CRH09_16060 or caba:SBC2_56990 or sfq:C7J90_04160 or ntp:CRH09_13415 or nah:F5544_24975.
- H2O + Plasmenylethanolamine <-> 2-Acyl-1-(1-alkenyl)-sn-glycero-3-phosphate + H+ + Aminoethanol in the cytosol. R07385 (EC 3.1.4.4), encoded by ptc:phytr_9860 or tbd:Tbd_1474 or rsq:Rsph17025_1702.

Bisphenol degradation
- Resacetophenone + O2 -> 4-Hydroxybenzoate + Formate + 2 H+ in the cytosol. 2,4'-dihydroxyacetophenone oxidoreductase (C-C-bond-cleaving) (EC 1.13.11.41), encoded by pstg:E8M01_27205.

acetyl-CoA fermentation to butanoate II
- 3-Hydroxybutanoyl-CoA + NADP <-> NADPH + H+ + Acetoacetyl-CoA in the cytosol. (S)-3-Hydroxybutanoyl-CoA:NADP+ oxidoreductase (EC 1.1.1.157, 1.1.1.36), encoded by cug:C1N91_09420 or nbr:O3I_018995 or nsl:BOX37_32190 or ntp:CRH09_37245.

Puromycin biosynthesis
- N-Acetylpuromycin + H2O <-> Puromycin + Acetate in the cytosol. R05677, encoded by ag:CAA63158.
- N6,N6,O-Trimethylpuromycin-5'-phosphate + Acetyl-CoA -> N-Acetyl-N6,N6,O-tridemethylpuromycin-5'-phosphate + CoA + H+ in the cytosol. rxn03942 (EC 2.3.-.-), encoded by ag:AAA64928.

superpathway of seleno-compound metabolism
- O-Acetyl-L-serine + Selenide <-> Selenocysteine + Acetate in the cytosol. O3-Acetyl-L-serine acetate-lyase (adding hydrogen sulfide) (EC 2.5.1.47), encoded by pfla:Pflav_073950 or nno:NONO_c69940 or ntp:CRH09_02250.

cyanate degradation
- H+ + H2CO3 <-> H2O + CO2 in the cytosol. Carbonic acid hydro-lyase (EC 4.2.1.1), encoded by ntp:CRH09_23465 or aza:AZKH_0511 or acom:CEW83_16885 or nno:NONO_c46300 or ntp:CRH09_03095 or nno:NONO_c30970 or dar:Daro_0099.

Tropane, piperidine and pyridine alkaloid biosynthesis
- N-Methylputrescine + O2 -> 1-Methylpyrrolinium + NH3 + H2O2 in the cytosol. Primary-Amine Oxidase (EC 1.4.3.21), encoded by noz:DMB37_28100.
- Cadaverine + H2O + O2 -> 5-Aminopentanal + NH3 + H2O2 in the cytosol. Primary-Amine Oxidase (EC 1.4.3.21), encoded by noz:DMB37_28100.

Ethylbenzene degradation
- Benzoyl acetyl-CoA + CoA <-> Benzoyl-CoA + Acetyl-CoA in the cytosol. R05506 (EC 2.3.1.-, 2.3.1.16), encoded by nbr:O3I_005245 or ntp:CRH09_38785 or noz:DMB37_11495 or ntp:CRH09_32550.

S-methyl-5'-thioadenosine degradation III
- H2O + H+ + 5-Methylthioadenosine <-> 5'-Deoxy-5'-methylthioinosine + NH3 in the cytosol. S-Methyl-5'-Thioadenosine Amidohydrolase (EC 3.5.4.31), encoded by now:GBF35_31485 or pig:EGT29_25885 or amn:RAM_26965.

Polycyclic aromatic hydrocarbon degradation
- 1-Hydroxy-2-naphthaldehyde + H2O + NAD <-> 1-Hydroxy-2-naphthoate + NADH + 2 H+ in the cytosol. rxn03921 (EC 1.2.1.-), encoded by mmc:Mmcs_1637.
- NADH + O2 + 2 H+ + 1-Hydroxy-2-naphthoate -> H2O + NAD + CO2 + 1,2-Naphthalenediol in the cytosol. 1-Hydroxy-2-Naphthoate,Nadh:Oxygen Oxidoreductase (2-Hydroxylating, Decarboxylating) (EC 1.14.13.1, 1.14.13.135), encoded by bcv:Bcav_2779 or nao:Y958_29005 or mdx:BTO20_12830 or noz:DMB37_30695 or psee:FRP1_25465 or pseh:XF36_15995 or sco:SCO3245 or aca:ACP_1941.

Aminoacyl-tRNA biosynthesis
- Glu-tRNA(Gln) + H2O + ATP + L-Glutamine <-> Gln-tRNA(Gln) + ADP + Phosphate + L-Glutamate + H+ in the cytosol. Glu-Trna(Gln):L-Glutamine Amido-Ligase(Adp-Forming) (EC 6.3.5.7), encoded by nod:FOH10_21990 or nno:NONO_c46330 or ntp:CRH09_28630 or ntp:CRH09_25910 or apre:CNX65_23795 or src:M271_47965 or nod:FOH10_21900.
- Asn-tRNA(Asn) + ADP + Phosphate + L-Glutamate + 2 H+ <-> Asp-tRNA(Asn) + H2O + ATP + L-Glutamine in the cytosol. Asp-tRNA(Asn):L-glutamine amido-ligase (ADP-forming) (EC 6.3.5.6), encoded by nod:FOH10_21990 or nno:NONO_c46330 or ntp:CRH09_28630 or ntp:CRH09_25910 or apre:CNX65_23795 or src:M271_47965 or nod:FOH10_21900.

Glycosphingolipid biosynthesis - ganglio series
- GM2 + H2O <-> N-Acetyl-beta-D-galactosamine + GM3 in the cytosol. N-Acetyl-D-galactosaminyl-(N-acetylneuraminyl)-D-galactosyl-D- glucosylceramide N-acetylhexosaminohydrolase (EC 3.2.1.52), encoded by noz:DMB37_04885 or nbr:O3I_007325.

gallate degradation II
- Gallate + O2 -> 2-Pyrone-4,6-dicarboxylate + H2O + H+ in the cytosol. Gallate:oxygen 3,4-oxidoreductase (decyclizing) (EC 1.13.11.3), encoded by ssyi:EKG83_20735 or ssyi:EKG83_20730.

enterobacterial common antigen biosynthesis
- UDP-N-acetylglucosamine + Undecaprenylphosphate <-> Undecaprenyl diphospho N-acetyl-glucosamine + UMP in the cytosol. Udp-N-Acetyl-D-Glucosamine:Undecaprenyl-Phosphate N-Acetyl-D-Glucosamine Phosphotransferase (EC 2.7.8.33), encoded by nno:NONO_c12510.

Dioxin degradation
- SALC + NADH + O2 + 2 H+ -> Catechol + H2O + NAD + CO2 in the cytosol. Salicylate Nadh Oxygen Oxidoreductase 1 Hydroxylating Decarboxylating (EC 1.14.13.1), encoded by bcv:Bcav_2779 or nao:Y958_29005 or mdx:BTO20_12830 or noz:DMB37_30695 or psee:FRP1_25465 or pseh:XF36_15995 or sco:SCO3245 or aca:ACP_1941.

rebeccamycin biosynthesis
- 3,4-Bis(7-chloroindol-3-yl)pyrrole-2,5-dicarboxylate + 4 NADH + 4 O2 + 6 H+ -> Dichloroarcyriaflavin A + 6 H2O + 4 NAD + 2 CO2 in the cytosol. Dichlorochromopyrrolate,Nadh:Oxygen 2,5-Oxidoreductase (Dichloroarcyriaflavin A-Forming) (EC 1.13.12.17), encoded by ag:BAC10677.
- 1,11-dichloro-12-(beta-D-glucopyranosyl)-12,13-dihydro-5H-indolo[2,3-a]pyrrolo[3,4-c]carbazole-5,7(6H)-dione + H2O <-> beta-D-Glucose + Dichloroarcyriaflavin A in the cytosol. 4'-demethylrebeccamycin D-glucose-lyase (EC 4.3.3.5), encoded by ag:BAC10673.

patulin biosynthesis
- NADPH + Acetyl-CoA + 3 H+ + 3 Malonyl-CoA -> 6-Methylsalicylate + H2O + NADP + 4 CoA + 3 CO2 in the cytosol. Acyl-Coa:Malonyl-Coa C-Acyltransferase (Decarboxylating, Oxoacyl-Reducing, Thioester-Hydrolysing And Cyclizing) (EC 2.3.1.165), encoded by now:GBF35_46480 or aori:SD37_05100 or mich:FJK98_15495.

superpathway of ergosterol biosynthesis I
- NADPH + 2 Farnesyldiphosphate -> NADP + 2 PPi + H+ + Supraene in the cytosol. Farnesyl-diphosphate farnesyltransferase (EC 2.5.1.21), encoded by kbs:EPA93_16000.

Atrazine degradation
- Hydroxyatrazine + H2O + H+ <-> N-Isopropylammelide + Ethylamine in the cytosol. 4-(Ethylamino)-2-Hydroxy-6-(Isopropylamino)-1,3,5-Triazine Ethylaminohydrolase (EC 3.5.4.43, 3.5.99.3), encoded by ssm:Spirs_1220.
- 2-Chloro-4-hydroxy-6-amino-1,3,5-triazine + H2O <-> Ammelide + H+ + Cl- in the cytosol. 4-(Ethylamino)-2-Hydroxy-6-(Isopropylamino)-1,3,5-Triazine Ethylaminohydrolase (EC 3.5.99.3), encoded by ssm:Spirs_1220.

Lipoic acid metabolism
- Apoprotein + Octanoyl-ACP <-> Protein N6-(octanoyl)lysine + H+ + ACP in the cytosol. octanoyl-[acp]:protein N6-octanoyltransferase (EC 2.3.1.181), encoded by ntp:CRH09_12285.

citrate lyase activation
- ATP + Dephospho-CoA <-> 2'-(5''-triphosphoribosyl)-3'-dephospho-CoA + Adenine in the cytosol. Atp:3'-Dephospho-Coa 5-Triphosphoribosyltransferase (EC 2.4.2.52, 2.7.8.25), encoded by auh:AWM75_07060.

Novobiocin biosynthesis
- L-Prolyl-[pcp] + FAD <-> 2-Pyrroline-2-carboxyl-[pcp] + H+ + FADH2 in the cytosol. rxn07151, encoded by strd:NI25_09835.

bile acid 7alpha-dehydroxylation
- 7alpha,12alpha-Dihydroxy-3-oxochol-4-enoate -> 12alpha-Hydroxy-3-oxochola-4,6-dienoate + H2O in the cytosol. 7alpha,12alpha-dihydroxy-3-oxochol-4-enoate hydro-lyase (EC 4.2.1.106), encoded by ag:AAC45413.

L-lysine degradation VI
- 2-Oxoglutarate + L-Lysine <-> 2-Aminoadipate 6-semialdehyde + L-Glutamate in the cytosol. L-Lysine:2-oxoglutarate 6-aminotransferase (EC 2.6.1.36), encoded by ntp:CRH09_06510.

methanol oxidation to carbon dioxide
- (1S,2R,3R,4S,5S,6R)-2,3,4,5,6-pentahydroxycyclohexyl 2-{[N-acetyl-S-(hydroxymethyl)-L-cysteinyl]amino}-2-deoxy-alpha-D-glucopyranoside + NAD <-> S-Formylmycothiol + NADH + H+ in the cytosol. S-(Hydroxymethyl)Mycothiol:Nad+ Oxidoreductase (EC 1.1.1.306), encoded by nod:FOH10_10800.

sulfide oxidation III (persulfide dioxygenase)
- S-Sulfanylglutathione + H2O + O2 -> GSH + H+ + Sulfite in the cytosol. S-sulfanylglutathione:oxygen oxidoreductase (EC 1.13.11.18), encoded by hyr:BSY239_289.

iron reduction and absorption
- 2 Fe2+ [extracellular] <-> 2 Fe2+ [cytosol]. RXN-9458.ce, no gene assigned.

L-leucine degradation I
- NAD + CoA + 4MOP <-> Isovaleryl-CoA + NADH + CO2 in the cytosol. 4-Methyl-2-Oxopentanoate:Nad+ Oxidoreductase (Coa-Mehtylpropanoylating) (EC 1.2.1.25), no gene assigned.